# Phenylalanine, tyrosine and tryptophan biosynthesis - Streptococcus gallolyticus subsp. gallolyticus ATCC 43143
KEGG pathway sgt00400
Organism: Streptococcus gallolyticus subsp. gallolyticus ATCC 43143 (Prokaryotes > Bacteria > Bacilli > Streptococcus)
Genes are placed on KEGG's reference pathway by orthology. The organism may not use every step.
Class: Metabolism > Amino acid metabolism

## Tryptophan biosynthesis, chorismate => tryptophan (module M00023, complete in this genome)
Step 1: Chorismate => Anthranilate. Chorismate + Ammonia <=> Anthranilate + Pyruvate + H2O (R00985, EC 4.1.3.27). Catalysed by anthranilate synthase component I: trpE (SGGB_0550); anthranilate synthase component II: trpG (SGGB_0551). Alternatively: Chorismate + L-Glutamine <=> Anthranilate + Pyruvate + L-Glutamate (R00986, EC 4.1.3.27). Catalysed by anthranilate synthase component I: trpE; anthranilate synthase component II: trpG.
Step 2: Anthranilate <=> N-(5-Phospho-D-ribosyl)anthranilate. N-(5-Phospho-D-ribosyl)anthranilate + Diphosphate <=> Anthranilate + 5-Phospho-alpha-D-ribose 1-diphosphate (R01073, EC 2.4.2.18). Catalysed by anthranilate phosphoribosyltransferase: trpD (SGGB_0552).
Step 3: N-(5-Phospho-D-ribosyl)anthranilate <=> 1-(2-Carboxyphenylamino)-1-deoxy-D-ribulose 5-phosphate (R03509, EC 5.3.1.24). Catalysed by phosphoribosylanthranilate isomerase: trpF (SGGB_0554).
Step 4: 1-(2-Carboxyphenylamino)-1-deoxy-D-ribulose 5-phosphate <=> Indoleglycerol phosphate. 1-(2-Carboxyphenylamino)-1-deoxy-D-ribulose 5-phosphate <=> Indoleglycerol phosphate + CO2 + H2O (R03508, EC 4.1.1.48). Catalysed by indole-3-glycerol phosphate synthase: trpC (SGGB_0553).
Step 5: Indoleglycerol phosphate <=> L-Tryptophan. L-Serine + Indoleglycerol phosphate <=> L-Tryptophan + D-Glyceraldehyde 3-phosphate + H2O (R02722, EC 4.2.1.20). Catalysed by tryptophan synthase alpha chain: trpA (SGGB_0556); tryptophan synthase beta chain: trpB (SGGB_0555).

## Shikimate pathway, phosphoenolpyruvate + erythrose-4P => chorismate (module M00022, partly present)
Step 1: Phosphoenolpyruvate + D-Erythrose 4-phosphate => 2-Dehydro-3-deoxy-D-arabino-heptonate 7-phosphate. Phosphoenolpyruvate + D-Erythrose 4-phosphate + H2O <=> 2-Dehydro-3-deoxy-D-arabino-heptonate 7-phosphate + Orthophosphate (R01826, EC 2.5.1.54). Catalysed by 3-deoxy-7-phosphoheptulonate synthase: aroF (SGGB_1872), aroG (SGGB_1873).
Step 2: 2-Dehydro-3-deoxy-D-arabino-heptonate 7-phosphate => 3-Dehydroquinate. 2-Dehydro-3-deoxy-D-arabino-heptonate 7-phosphate <=> 3-Dehydroquinate + Orthophosphate (R03083, EC 4.2.3.4). Catalysed by 3-dehydroquinate synthase: aroB (SGGB_1349).
Step 3: 3-Dehydroquinate <=> 3-Dehydroshikimate. 3-Dehydroquinate <=> 3-Dehydroshikimate + H2O (R03084, EC 4.2.1.10). Catalysed by 3-dehydroquinate dehydratase I: aroD (SGGB_1351).
Step 4: 3-Dehydroshikimate <=> Shikimate. Reaction R02413. No gene is listed for this step.
Step 5: Shikimate => Shikimate 3-phosphate. ATP + Shikimate <=> ADP + Shikimate 3-phosphate (R02412, EC 2.7.1.71). Catalysed by shikimate kinase: aroK (SGGB_1425).
Step 6: Shikimate 3-phosphate <=> 5-O-(1-Carboxyvinyl)-3-phosphoshikimate. Phosphoenolpyruvate + Shikimate 3-phosphate <=> Orthophosphate + 5-O-(1-Carboxyvinyl)-3-phosphoshikimate (R03460, EC 2.5.1.19). Catalysed by 3-phosphoshikimate 1-carboxyvinyltransferase: aroA (SGGB_1426).
Step 7: 5-O-(1-Carboxyvinyl)-3-phosphoshikimate => Chorismate. 5-O-(1-Carboxyvinyl)-3-phosphoshikimate <=> Chorismate + Orthophosphate (R01714, EC 4.2.3.5). Catalysed by chorismate synthase: aroC (SGGB_1348).

## Phenylalanine biosynthesis, chorismate => phenylpyruvate => phenylalanine (module M00024, partly present)
Step 1: Chorismate <=> Prephenate (R01715, EC 5.4.99.5). Catalysed by chorismate mutase: aroH (SGGB_1477).
Step 2: Prephenate => Phenylpyruvate. Prephenate <=> Phenylpyruvate + H2O + CO2 (R01373, EC 4.2.1.51). Catalysed by prephenate dehydratase: pheA (SGGB_1424).
Step 3: Phenylpyruvate <=> L-Phenylalanine. L-Phenylalanine + 2-Oxoglutarate <=> Phenylpyruvate + L-Glutamate (R00694, EC 2.6.1.9). Catalysed by histidinol-phosphate aminotransferase: hisC1 (SGGB_0833), hisC2 (SGGB_1469).

## Tyrosine biosynthesis, chorismate => HPP => tyrosine (module M00025, partly present)
Step 1: Chorismate <=> Prephenate. Reaction R01715 (aroH), as in step 1 of module M00024.
Step 2: Prephenate <=> 3-(4-Hydroxyphenyl)pyruvate. Prephenate + NAD+ <=> 3-(4-Hydroxyphenyl)pyruvate + CO2 + NADH + H+ (R01728, EC 1.3.1.12). Catalysed by prephenate dehydrogenase: tyrA (SGGB_1347).
Step 3: 3-(4-Hydroxyphenyl)pyruvate <=> L-Tyrosine. L-Tyrosine + 2-Oxoglutarate <=> 3-(4-Hydroxyphenyl)pyruvate + L-Glutamate (R00734, EC 2.6.1.9). Catalysed by histidinol-phosphate aminotransferase: hisC1, hisC2.

## Further reactions
L-Arogenate => L-Phenylalanine. L-Arogenate <=> L-Phenylalanine + H2O + CO2 (R00691, EC 4.2.1.51). Catalysed by prephenate dehydratase: pheA.
Indoleglycerol phosphate <=> Indole. Indoleglycerol phosphate <=> Indole + D-Glyceraldehyde 3-phosphate (R02340, EC 4.2.1.20). Catalysed by tryptophan synthase alpha chain: trpA; tryptophan synthase beta chain: trpB.
Indole => L-Tryptophan. L-Serine + Indole <=> L-Tryptophan + H2O (R00674, EC 4.2.1.20). Catalysed by tryptophan synthase alpha chain: trpA; tryptophan synthase beta chain: trpB.

## Modules complete in this genome
Tryptophan biosynthesis, chorismate => tryptophan (M00023)
